Cardiolipin Biosynthesis CL(22:5(7Z,10Z,13Z,16Z,19Z)/16:1(9Z)/16:1(9Z)/16:1(9Z)) (SMP0317004)

Organism: Mus musculus
Category: Metabolite Pathway / Metabolic

Description:
Cardiolipin (CL) is an important component of the inner mitochondrial membrane where it constitutes about 20% of the total lipid composition. It is essential for the optimal function of numerous enzymes that are involved in mitochondrial energy metabolism (Wikipedia). Cardiolipin biosynthesis occurs mainly in the mitochondria, but there also exists an alternative synthesis route for CDP-diacylglycerol that takes place in the endoplasmic reticulum. This second route may supplement this pathway. All membrane-localized enzymes are coloured dark green in the image. First, dihydroxyacetone phosphate (or glycerone phosphate) from glycolysis is used by the cytosolic enzyme glycerol-3-phosphate dehydrogenase [NAD(+)] to synthesize sn-glycerol 3-phosphate. Second, the mitochondrial outer membrane enzyme glycerol-3-phosphate acyltransferase esterifies an acyl-group to the sn-1 position of sn-glycerol 3-phosphate to form 1-acyl-sn-glycerol 3-phosphate (lysophosphatidic acid or LPA). Third, the enzyme 1-acyl-sn-glycerol-3-phosphate acyltransferase converts LPA into phosphatidic acid (PA or 1,2-diacyl-sn-glycerol 3-phosphate) by esterifying an acyl-group to the sn-2 position of the glycerol backbone. PA is then transferred to the inner mitochondrial membrane to continue cardiolipin synthesis. Fourth, magnesium-dependent phosphatidate cytidylyltransferase catalyzes the conversion of PA into CDP-diacylglycerol. Fifth, CDP-diacylglycerol--glycerol-3-phosphate 3-phosphatidyltransferase synthesizes phosphatidylglycerophosphate (PGP). Sixth, phosphatidylglycerophosphatase and protein-tyrosine phosphatase dephosphorylates PGP to form phosphatidylglycerol (PG). Last, cardiolipin synthase catalyzes the synthesis of cardiolipin by transferring a phosphatidyl group from a second CDP-diacylglycerol to PG. It requires a divalent metal cation cofactor.

References:
PMID 3027100, PMID 3755721, PMID 3015943, PMID 1721057, PMID 16682971, PMID 16141072